Metabolic pathways - Rossellomorea sp. DA94 (part 1 of 5)
KEGG pathway rod01100
Organism: Rossellomorea sp. DA94 (Prokaryotes > Bacteria > Bacilli > Rossellomorea)
The steps and any description are KEGG's general ones. This genome's genes are matched to them by orthology.
Only part of this genome's gene assignments is listed here.
Class: Pathway map

Fatty acid biosynthesis, elongation (module M00083, complete in this genome)
1) Acetyl-[acyl-carrier protein] + Malonyl-[acyl-carrier protein] <=> Acetoacetyl-[acp]. Acetyl-[acyl-carrier protein] + Malonyl-[acyl-carrier protein] <=> Acetoacetyl-[acp] + CO2 + Acyl-carrier protein (R04355, EC 2.3.1.179). Catalysed by 3-oxoacyl-[acyl-carrier-protein] synthase II: fabF (P8596_08385).
2) Acetoacetyl-[acp] <=> (3R)-3-Hydroxybutanoyl-[acyl-carrier protein]. (3R)-3-Hydroxybutanoyl-[acyl-carrier protein] + NADP+ <=> Acetoacetyl-[acp] + NADPH + H+ (R04533, EC 1.1.1.100). Catalysed by 3-oxoacyl-[acyl-carrier protein] reductase: P8596_21380.
3) (3R)-3-Hydroxybutanoyl-[acyl-carrier protein] <=> But-2-enoyl-[acyl-carrier protein]. (3R)-3-Hydroxybutanoyl-[acyl-carrier protein] <=> But-2-enoyl-[acyl-carrier protein] + H2O (R04428, EC 4.2.1.59). Catalysed by 3-hydroxyacyl-[acyl-carrier-protein] dehydratase: fabZ (P8596_22730).
4) But-2-enoyl-[acyl-carrier protein] <=> Butyryl-[acp]. Butyryl-[acp] + NAD+ <=> But-2-enoyl-[acyl-carrier protein] + NADH + H+ (R04429, EC 1.3.1.9). Catalysed by enoyl-[acyl-carrier protein] reductase I: fabI (P8596_08540). Alternatively: Butyryl-[acp] + NADP+ <=> But-2-enoyl-[acyl-carrier protein] + NADPH + H+ (R04430, EC 1.3.1.10, 1.3.1.104). Catalysed by enoyl-[acyl-carrier protein] reductase I: fabI; enoyl-[acyl-carrier protein] reductase III: fabL (P8596_06920).
5) Butyryl-[acp] + Malonyl-[acyl-carrier protein] <=> 3-Oxohexanoyl-[acp]. Butyryl-[acp] + Malonyl-[acyl-carrier protein] <=> 3-Oxohexanoyl-[acp] + CO2 + Acyl-carrier protein (R04952, EC 2.3.1.179). Catalysed by 3-oxoacyl-[acyl-carrier-protein] synthase II: fabF.
6) 3-Oxohexanoyl-[acp] <=> (3R)-3-Hydroxyhexanoyl-[acyl-carrier protein]. (3R)-3-Hydroxyhexanoyl-[acyl-carrier protein] + NADP+ <=> 3-Oxohexanoyl-[acp] + NADPH + H+ (R04953, EC 1.1.1.100). Catalysed by 3-oxoacyl-[acyl-carrier protein] reductase: P8596_21380.
7) (3R)-3-Hydroxyhexanoyl-[acyl-carrier protein] <=> trans-Hex-2-enoyl-[acp]. (3R)-3-Hydroxyhexanoyl-[acyl-carrier protein] <=> trans-Hex-2-enoyl-[acp] + H2O (R04954, EC 4.2.1.59). Catalysed by 3-hydroxyacyl-[acyl-carrier-protein] dehydratase: fabZ.
8) trans-Hex-2-enoyl-[acp] <=> Hexanoyl-[acp]. Hexanoyl-[acp] + NAD+ <=> trans-Hex-2-enoyl-[acp] + NADH + H+ (R04955, EC 1.3.1.9). Catalysed by enoyl-[acyl-carrier protein] reductase I: fabI. Alternatively: Hexanoyl-[acp] + NADP+ <=> trans-Hex-2-enoyl-[acp] + NADPH + H+ (R04956, EC 1.3.1.10, 1.3.1.104). Catalysed by enoyl-[acyl-carrier protein] reductase I: fabI; enoyl-[acyl-carrier protein] reductase III: fabL.
9) Hexanoyl-[acp] + Malonyl-[acyl-carrier protein] <=> 3-Oxooctanoyl-[acp]. Hexanoyl-[acp] + Malonyl-[acyl-carrier protein] <=> 3-Oxooctanoyl-[acp] + CO2 + Acyl-carrier protein (R04957, EC 2.3.1.179). Catalysed by 3-oxoacyl-[acyl-carrier-protein] synthase II: fabF.
10) 3-Oxooctanoyl-[acp] <=> (3R)-3-Hydroxyoctanoyl-[acyl-carrier protein]. (3R)-3-Hydroxyoctanoyl-[acyl-carrier protein] + NADP+ <=> 3-Oxooctanoyl-[acp] + NADPH + H+ (R04536, EC 1.1.1.100). Catalysed by 3-oxoacyl-[acyl-carrier protein] reductase: P8596_21380.
11) (3R)-3-Hydroxyoctanoyl-[acyl-carrier protein] <=> trans-Oct-2-enoyl-[acp]. (3R)-3-Hydroxyoctanoyl-[acyl-carrier protein] <=> trans-Oct-2-enoyl-[acp] + H2O (R04537, EC 4.2.1.59). Catalysed by 3-hydroxyacyl-[acyl-carrier-protein] dehydratase: fabZ.
12) trans-Oct-2-enoyl-[acp] <=> Octanoyl-[acp]. Octanoyl-[acp] + NAD+ <=> trans-Oct-2-enoyl-[acp] + NADH + H+ (R04958, EC 1.3.1.9). Catalysed by enoyl-[acyl-carrier protein] reductase I: fabI. Alternatively: Octanoyl-[acp] + NADP+ <=> trans-Oct-2-enoyl-[acp] + NADPH + H+ (R04959, EC 1.3.1.10, 1.3.1.104). Catalysed by enoyl-[acyl-carrier protein] reductase I: fabI; enoyl-[acyl-carrier protein] reductase III: fabL.
13) Octanoyl-[acp] + Malonyl-[acyl-carrier protein] <=> 3-Oxodecanoyl-[acp]. Octanoyl-[acp] + Malonyl-[acyl-carrier protein] <=> 3-Oxodecanoyl-[acp] + CO2 + Acyl-carrier protein (R04960, EC 2.3.1.179). Catalysed by 3-oxoacyl-[acyl-carrier-protein] synthase II: fabF.
14) 3-Oxodecanoyl-[acp] <=> (3R)-3-Hydroxydecanoyl-[acyl-carrier protein]. (3R)-3-Hydroxydecanoyl-[acyl-carrier protein] + NADP+ <=> 3-Oxodecanoyl-[acp] + NADPH (R04534, EC 1.1.1.100). Catalysed by 3-oxoacyl-[acyl-carrier protein] reductase: P8596_21380.
15) (3R)-3-Hydroxydecanoyl-[acyl-carrier protein] <=> trans-Dec-2-enoyl-[acp]. (3R)-3-Hydroxydecanoyl-[acyl-carrier protein] <=> trans-Dec-2-enoyl-[acp] + H2O (R04535, EC 4.2.1.59). Catalysed by 3-hydroxyacyl-[acyl-carrier-protein] dehydratase: fabZ.
16) trans-Dec-2-enoyl-[acp] <=> Decanoyl-[acp]. Decanoyl-[acp] + NAD+ <=> trans-Dec-2-enoyl-[acp] + NADH + H+ (R04961, EC 1.3.1.9). Catalysed by enoyl-[acyl-carrier protein] reductase I: fabI. Alternatively: Decanoyl-[acp] + NADP+ <=> trans-Dec-2-enoyl-[acp] + NADPH + H+ (R04962, EC 1.3.1.10, 1.3.1.104). Catalysed by enoyl-[acyl-carrier protein] reductase I: fabI; enoyl-[acyl-carrier protein] reductase III: fabL.
17) Decanoyl-[acp] + Malonyl-[acyl-carrier protein] <=> 3-Oxododecanoyl-[acp]. Decanoyl-[acp] + Malonyl-[acyl-carrier protein] <=> 3-Oxododecanoyl-[acp] + CO2 + Acyl-carrier protein (R04963, EC 2.3.1.179). Catalysed by 3-oxoacyl-[acyl-carrier-protein] synthase II: fabF.
18) 3-Oxododecanoyl-[acp] <=> (3R)-3-Hydroxydodecanoyl-[acyl-carrier protein]. (3R)-3-Hydroxydodecanoyl-[acyl-carrier protein] + NADP+ <=> 3-Oxododecanoyl-[acp] + NADPH + H+ (R04964, EC 1.1.1.100). Catalysed by 3-oxoacyl-[acyl-carrier protein] reductase: P8596_21380.
19) (3R)-3-Hydroxydodecanoyl-[acyl-carrier protein] <=> trans-Dodec-2-enoyl-[acp]. (3R)-3-Hydroxydodecanoyl-[acyl-carrier protein] <=> trans-Dodec-2-enoyl-[acp] + H2O (R04965, EC 4.2.1.59). Catalysed by 3-hydroxyacyl-[acyl-carrier-protein] dehydratase: fabZ.
20) trans-Dodec-2-enoyl-[acp] <=> Dodecanoyl-[acyl-carrier protein]. Dodecanoyl-[acyl-carrier protein] + NAD+ <=> trans-Dodec-2-enoyl-[acp] + NADH + H+ (R04724, EC 1.3.1.9). Catalysed by enoyl-[acyl-carrier protein] reductase I: fabI. Alternatively: Dodecanoyl-[acyl-carrier protein] + NADP+ <=> trans-Dodec-2-enoyl-[acp] + NADPH + H+ (R04725, EC 1.3.1.10, 1.3.1.104). Catalysed by enoyl-[acyl-carrier protein] reductase I: fabI; enoyl-[acyl-carrier protein] reductase III: fabL.
21) Dodecanoyl-[acyl-carrier protein] + Malonyl-[acyl-carrier protein] <=> 3-Oxotetradecanoyl-[acp]. Dodecanoyl-[acyl-carrier protein] + Malonyl-[acyl-carrier protein] <=> 3-Oxotetradecanoyl-[acp] + CO2 + Acyl-carrier protein (R04726, EC 2.3.1.179). Catalysed by 3-oxoacyl-[acyl-carrier-protein] synthase II: fabF.
22) 3-Oxotetradecanoyl-[acp] <=> (3R)-3-Hydroxytetradecanoyl-[acyl-carrier protein]. (3R)-3-Hydroxytetradecanoyl-[acyl-carrier protein] + NADP+ <=> 3-Oxotetradecanoyl-[acp] + NADPH + H+ (R04566, EC 1.1.1.100). Catalysed by 3-oxoacyl-[acyl-carrier protein] reductase: P8596_21380.
23) (3R)-3-Hydroxytetradecanoyl-[acyl-carrier protein] <=> trans-Tetradec-2-enoyl-[acp]. (3R)-3-Hydroxytetradecanoyl-[acyl-carrier protein] <=> trans-Tetradec-2-enoyl-[acp] + H2O (R04568, EC 4.2.1.59). Catalysed by 3-hydroxyacyl-[acyl-carrier-protein] dehydratase: fabZ.
24) trans-Tetradec-2-enoyl-[acp] <=> Tetradecanoyl-[acp]. Tetradecanoyl-[acp] + NAD+ <=> trans-Tetradec-2-enoyl-[acp] + NADH + H+ (R04966, EC 1.3.1.9). Catalysed by enoyl-[acyl-carrier protein] reductase I: fabI. Alternatively: Tetradecanoyl-[acp] + NADP+ <=> trans-Tetradec-2-enoyl-[acp] + NADPH + H+ (R04967, EC 1.3.1.10, 1.3.1.104). Catalysed by enoyl-[acyl-carrier protein] reductase I: fabI; enoyl-[acyl-carrier protein] reductase III: fabL.
25) Tetradecanoyl-[acp] + Malonyl-[acyl-carrier protein] <=> 3-Oxohexadecanoyl-[acp]. Tetradecanoyl-[acp] + Malonyl-[acyl-carrier protein] <=> 3-Oxohexadecanoyl-[acp] + CO2 + Acyl-carrier protein (R04968, EC 2.3.1.179). Catalysed by 3-oxoacyl-[acyl-carrier-protein] synthase II: fabF.
26) 3-Oxohexadecanoyl-[acp] <=> (3R)-3-Hydroxypalmitoyl-[acyl-carrier protein]. (3R)-3-Hydroxypalmitoyl-[acyl-carrier protein] + NADP+ <=> 3-Oxohexadecanoyl-[acp] + NADPH + H+ (R04543, EC 1.1.1.100). Catalysed by 3-oxoacyl-[acyl-carrier protein] reductase: P8596_21380.
27) (3R)-3-Hydroxypalmitoyl-[acyl-carrier protein] <=> trans-Hexadec-2-enoyl-[acp]. (3R)-3-Hydroxypalmitoyl-[acyl-carrier protein] <=> trans-Hexadec-2-enoyl-[acp] + H2O (R04544, EC 4.2.1.59). Catalysed by 3-hydroxyacyl-[acyl-carrier-protein] dehydratase: fabZ.
28) trans-Hexadec-2-enoyl-[acp] <=> Hexadecanoyl-[acp]. Hexadecanoyl-[acp] + NAD+ <=> trans-Hexadec-2-enoyl-[acp] + NADH + H+ (R04969, EC 1.3.1.9). Catalysed by enoyl-[acyl-carrier protein] reductase I: fabI. Alternatively: Hexadecanoyl-[acp] + NADP+ <=> trans-Hexadec-2-enoyl-[acp] + NADPH + H+ (R04970, EC 1.3.1.10, 1.3.1.104). Catalysed by enoyl-[acyl-carrier protein] reductase I: fabI; enoyl-[acyl-carrier protein] reductase III: fabL.

Valine/isoleucine biosynthesis, pyruvate => valine / 2-oxobutanoate => isoleucine (module M00019, complete in this genome)
1) Pyruvate <=> (S)-2-Acetolactate. (S)-2-Acetolactate + CO2 <=> 2 Pyruvate (R00226, EC 2.2.1.6). Catalysed by acetolactate synthase I/II/III large subunit: ilvB (P8596_02420); acetolactate synthase I/III small subunit: ilvN (P8596_02425).
2) (S)-2-Acetolactate <=> 3-Hydroxy-3-methyl-2-oxobutanoic acid (R05071, EC 1.1.1.86). Catalysed by ketol-acid reductoisomerase: ilvC (P8596_02430).
3) 3-Hydroxy-3-methyl-2-oxobutanoic acid => (R)-2,3-Dihydroxy-3-methylbutanoate. (R)-2,3-Dihydroxy-3-methylbutanoate + NADP+ <=> 3-Hydroxy-3-methyl-2-oxobutanoic acid + NADPH + H+ (R04440, EC 1.1.1.86). Catalysed by ketol-acid reductoisomerase: ilvC.
  Alternative to steps 2-3: (S)-2-Acetolactate => (R)-2,3-Dihydroxy-3-methylbutanoate. (R)-2,3-Dihydroxy-3-methylbutanoate + NADP+ <=> (S)-2-Acetolactate + NADPH + H+ (R04439, EC 1.1.1.86). Catalysed by ketol-acid reductoisomerase: ilvC.
4) (R)-2,3-Dihydroxy-3-methylbutanoate <=> 3-Methyl-2-oxobutanoic acid. (R)-2,3-Dihydroxy-3-methylbutanoate <=> 3-Methyl-2-oxobutanoic acid + H2O (R04441, EC 4.2.1.9). Catalysed by dihydroxy-acid dehydratase: ilvD (P8596_02415).
5) 3-Methyl-2-oxobutanoic acid <=> L-Valine. L-Valine + 2-Oxoglutarate <=> 3-Methyl-2-oxobutanoic acid + L-Glutamate (R01214, EC 2.6.1.42). Catalysed by branched-chain amino acid aminotransferase: ilvE (P8596_02410).
6) New starting compound: 2-Oxobutanoate <=> (S)-2-Aceto-2-hydroxybutanoate. Pyruvate + 2-Oxobutanoate <=> (S)-2-Aceto-2-hydroxybutanoate + CO2 (R08648, EC 2.2.1.6). Catalysed by acetolactate synthase I/II/III large subunit: ilvB; acetolactate synthase I/III small subunit: ilvN.
7) (S)-2-Aceto-2-hydroxybutanoate <=> (R)-3-Hydroxy-3-methyl-2-oxopentanoate (R05069, EC 1.1.1.86). Catalysed by ketol-acid reductoisomerase: ilvC.
8) (R)-3-Hydroxy-3-methyl-2-oxopentanoate => (R)-2,3-Dihydroxy-3-methylpentanoate. (R)-2,3-Dihydroxy-3-methylpentanoate + NADP+ <=> (R)-3-Hydroxy-3-methyl-2-oxopentanoate + NADPH + H+ (R05068, EC 1.1.1.86). Catalysed by ketol-acid reductoisomerase: ilvC.
9) (R)-2,3-Dihydroxy-3-methylpentanoate <=> (S)-3-Methyl-2-oxopentanoic acid. (R)-2,3-Dihydroxy-3-methylpentanoate <=> (S)-3-Methyl-2-oxopentanoic acid + H2O (R05070, EC 4.2.1.9). Catalysed by dihydroxy-acid dehydratase: ilvD.
10) (S)-3-Methyl-2-oxopentanoic acid <=> L-Isoleucine. L-Isoleucine + 2-Oxoglutarate <=> (S)-3-Methyl-2-oxopentanoic acid + L-Glutamate (R02199, EC 2.6.1.42). Catalysed by branched-chain amino acid aminotransferase: ilvE.

Histidine biosynthesis, PRPP => histidine (module M00026, complete in this genome)
1) 5-Phospho-alpha-D-ribose 1-diphosphate <=> 1-(5-Phospho-D-ribosyl)-ATP. 1-(5-Phospho-D-ribosyl)-ATP + Diphosphate <=> ATP + 5-Phospho-alpha-D-ribose 1-diphosphate (R01071, EC 2.4.2.17). Catalysed by ATP phosphoribosyltransferase: hisG (P8596_20970).
2) 1-(5-Phospho-D-ribosyl)-ATP <=> Phosphoribosyl-AMP. 1-(5-Phospho-D-ribosyl)-ATP + H2O <=> Phosphoribosyl-AMP + Diphosphate (R04035, EC 3.6.1.31). Catalysed by phosphoribosyl-AMP cyclohydrolase / phosphoribosyl-ATP pyrophosphohydrolase: hisIE (P8596_20940).
3) Phosphoribosyl-AMP <=> 5-(5-Phospho-D-ribosylaminoformimino)-1-(5-phosphoribosyl)-imidazole-4-carboxamide. Phosphoribosyl-AMP + H2O <=> 5-(5-Phospho-D-ribosylaminoformimino)-1-(5-phosphoribosyl)-imidazole-4-carboxamide (R04037, EC 3.5.4.19). Catalysed by phosphoribosyl-AMP cyclohydrolase / phosphoribosyl-ATP pyrophosphohydrolase: hisIE.
4) 5-(5-Phospho-D-ribosylaminoformimino)-1-(5-phosphoribosyl)-imidazole-4-carboxamide <=> N-(5'-Phospho-D-1'-ribulosylformimino)-5-amino-1-(5''-phospho-D-ribosyl)-4-imidazolecarboxamide (R04640, EC 5.3.1.16). Catalysed by phosphoribosylformimino-5-aminoimidazole carboxamide ribotide isomerase: hisA (P8596_20950).
5) N-(5'-Phospho-D-1'-ribulosylformimino)-5-amino-1-(5''-phospho-D-ribosyl)-4-imidazolecarboxamide <=> D-erythro-1-(Imidazol-4-yl)glycerol 3-phosphate. N-(5'-Phospho-D-1'-ribulosylformimino)-5-amino-1-(5''-phospho-D-ribosyl)-4-imidazolecarboxamide + L-Glutamine <=> D-erythro-1-(Imidazol-4-yl)glycerol 3-phosphate + 1-(5'-Phosphoribosyl)-5-amino-4-imidazolecarboxamide + L-Glutamate (R04558, EC 4.3.2.10). Catalysed by imidazole glycerol-phosphate synthase subunit HisF: hisF (P8596_20945); imidazole glycerol-phosphate synthase subunit HisH: hisH (P8596_20955).
6) D-erythro-1-(Imidazol-4-yl)glycerol 3-phosphate <=> 3-(Imidazol-4-yl)-2-oxopropyl phosphate. D-erythro-1-(Imidazol-4-yl)glycerol 3-phosphate <=> 3-(Imidazol-4-yl)-2-oxopropyl phosphate + H2O (R03457, EC 4.2.1.19). Catalysed by imidazoleglycerol-phosphate dehydratase: hisB (P8596_20960).
7) 3-(Imidazol-4-yl)-2-oxopropyl phosphate <=> L-Histidinol phosphate. L-Histidinol phosphate + 2-Oxoglutarate <=> 3-(Imidazol-4-yl)-2-oxopropyl phosphate + L-Glutamate (R03243, EC 2.6.1.9). Catalysed by histidinol-phosphate aminotransferase: hisC (P8596_02390), hisC (P8596_14440).
8) L-Histidinol phosphate <=> L-Histidinol. L-Histidinol phosphate + H2O <=> L-Histidinol + Orthophosphate (R03013, EC 3.1.3.15). Catalysed by histidinol-phosphatase (PHP family): P8596_05950.
9) L-Histidinol <=> L-Histidinal. L-Histidinol + NAD+ <=> L-Histidinal + NADH + H+ (R03012, EC 1.1.1.23). Catalysed by histidinol dehydrogenase: hisD (P8596_20965).
10) L-Histidinal <=> L-Histidine. L-Histidinal + H2O + NAD+ <=> L-Histidine + NADH + H+ (R01163, EC 1.1.1.23). Catalysed by histidinol dehydrogenase: hisD.

De novo purine biosynthesis, PRPP + glutamine => IMP (module M00048, complete in this genome)
1) 5-Phospho-alpha-D-ribose 1-diphosphate + L-Glutamine <=> 5-Phosphoribosylamine. 5-Phosphoribosylamine + Diphosphate + L-Glutamate <=> L-Glutamine + 5-Phospho-alpha-D-ribose 1-diphosphate + H2O (R01072, EC 2.4.2.14). Catalysed by amidophosphoribosyltransferase: purF (P8596_01810).
2) 5-Phosphoribosylamine <=> 5'-Phosphoribosylglycinamide. ATP + 5-Phosphoribosylamine + Glycine <=> ADP + Orthophosphate + 5'-Phosphoribosylglycinamide (R04144, EC 6.3.4.13). Catalysed by phosphoribosylamine---glycine ligase: purD (P8596_01830).
3) 5'-Phosphoribosylglycinamide <=> 5'-Phosphoribosyl-N-formylglycinamide. 10-Formyltetrahydrofolate + 5'-Phosphoribosylglycinamide <=> Tetrahydrofolate + 5'-Phosphoribosyl-N-formylglycinamide (R04325, EC 2.1.2.2). Catalysed by phosphoribosylglycinamide formyltransferase 1: purN (P8596_01820).
4) 5'-Phosphoribosyl-N-formylglycinamide <=> 2-(Formamido)-N1-(5'-phosphoribosyl)acetamidine. ATP + 5'-Phosphoribosyl-N-formylglycinamide + L-Glutamine + H2O <=> ADP + Orthophosphate + 2-(Formamido)-N1-(5'-phosphoribosyl)acetamidine + L-Glutamate (R04463, EC 6.3.5.3). Catalysed by phosphoribosylformylglycinamidine synthase subunit PurS: purS (P8596_01795); phosphoribosylformylglycinamidine synthase subunit PurQ / glutaminase: purQ (P8596_01800); phosphoribosylformylglycinamidine synthase subunit PurL: purL (P8596_01805).
5) 2-(Formamido)-N1-(5'-phosphoribosyl)acetamidine <=> Aminoimidazole ribotide. ATP + 2-(Formamido)-N1-(5'-phosphoribosyl)acetamidine <=> ADP + Orthophosphate + Aminoimidazole ribotide (R04208, EC 6.3.3.1). Catalysed by phosphoribosylformylglycinamidine cyclo-ligase: purM (P8596_01815).
6) Aminoimidazole ribotide <=> 5-Carboxyamino-1-(5-phospho-D-ribosyl)imidazole. ATP + Aminoimidazole ribotide + HCO3- <=> ADP + Orthophosphate + 5-Carboxyamino-1-(5-phospho-D-ribosyl)imidazole (R07404, EC 6.3.4.18). Catalysed by 5-(carboxyamino)imidazole ribonucleotide synthase: purK (P8596_01780).
7) 5-Carboxyamino-1-(5-phospho-D-ribosyl)imidazole <=> 1-(5-Phospho-D-ribosyl)-5-amino-4-imidazolecarboxylate (R07405, EC 5.4.99.18). Catalysed by 5-(carboxyamino)imidazole ribonucleotide mutase: purE (P8596_01775).
8) 1-(5-Phospho-D-ribosyl)-5-amino-4-imidazolecarboxylate <=> 1-(5'-Phosphoribosyl)-5-amino-4-(N-succinocarboxamide)-imidazole. Reaction R04591.
9) 1-(5'-Phosphoribosyl)-5-amino-4-(N-succinocarboxamide)-imidazole <=> 1-(5'-Phosphoribosyl)-5-amino-4-imidazolecarboxamide. 1-(5'-Phosphoribosyl)-5-amino-4-(N-succinocarboxamide)-imidazole <=> Fumarate + 1-(5'-Phosphoribosyl)-5-amino-4-imidazolecarboxamide (R04559, EC 4.3.2.2). Catalysed by adenylosuccinate lyase: purB (P8596_01785).
10) 1-(5'-Phosphoribosyl)-5-amino-4-imidazolecarboxamide <=> 1-(5'-Phosphoribosyl)-5-formamido-4-imidazolecarboxamide. 10-Formyltetrahydrofolate + 1-(5'-Phosphoribosyl)-5-amino-4-imidazolecarboxamide <=> Tetrahydrofolate + 1-(5'-Phosphoribosyl)-5-formamido-4-imidazolecarboxamide (R04560, EC 2.1.2.3). Catalysed by phosphoribosylaminoimidazolecarboxamide formyltransferase / IMP cyclohydrolase: purH (P8596_01825).
11) 1-(5'-Phosphoribosyl)-5-formamido-4-imidazolecarboxamide <=> IMP. IMP + H2O <=> 1-(5'-Phosphoribosyl)-5-formamido-4-imidazolecarboxamide (R01127, EC 3.5.4.10). Catalysed by phosphoribosylaminoimidazolecarboxamide formyltransferase / IMP cyclohydrolase: purH.

Glycolysis (Embden-Meyerhof pathway), glucose => pyruvate (module M00001, complete in this genome)
1) alpha-D-Glucose <=> alpha-D-Glucose 6-phosphate. ATP + alpha-D-Glucose <=> ADP + alpha-D-Glucose 6-phosphate (R01786, EC 2.7.1.2). Catalysed by glucokinase: P8596_22280.
2) alpha-D-Glucose 6-phosphate <=> D-Fructose 6-phosphate (R13199, EC 5.3.1.9). Catalysed by glucose-6-phosphate isomerase: P8596_19745.
3) D-Fructose 6-phosphate <=> D-Fructose 1,6-bisphosphate. ATP + D-Fructose 6-phosphate <=> ADP + D-Fructose 1,6-bisphosphate (R00756, EC 2.7.1.11). Catalysed by 6-phosphofructokinase 1: pfkA (P8596_17220).
4) D-Fructose 1,6-bisphosphate <=> Glycerone phosphate + D-Glyceraldehyde 3-phosphate. Reaction R01068.
5) Glycerone phosphate <=> D-Glyceraldehyde 3-phosphate. D-Glyceraldehyde 3-phosphate <=> Glycerone phosphate (R01015, EC 5.3.1.1). Catalysed by triosephosphate isomerase (TIM): tpiA (P8596_20815).
6) D-Glyceraldehyde 3-phosphate <=> 3-Phospho-D-glyceroyl phosphate. D-Glyceraldehyde 3-phosphate + Orthophosphate + NAD+ <=> 3-Phospho-D-glyceroyl phosphate + NADH + H+ (R01061, EC 1.2.1.12). Catalysed by glyceraldehyde 3-phosphate dehydrogenase (phosphorylating): gap (P8596_20825).
7) 3-Phospho-D-glyceroyl phosphate <=> 3-Phospho-D-glycerate. Reaction R01512.
8) 3-Phospho-D-glycerate <=> 2-Phospho-D-glycerate. 2-Phospho-D-glycerate <=> 3-Phospho-D-glycerate (R01518, EC 5.4.2.12). Catalysed by 2,3-bisphosphoglycerate-independent phosphoglycerate mutase: gpmI (P8596_20810).
9) 2-Phospho-D-glycerate <=> Phosphoenolpyruvate. 2-Phospho-D-glycerate <=> Phosphoenolpyruvate + H2O (R00658, EC 4.2.1.11). Catalysed by enolase 1/2/3: eno (P8596_20805).
10) Phosphoenolpyruvate <=> Pyruvate. ATP + Pyruvate <=> ADP + Phosphoenolpyruvate (R00200, EC 2.7.1.40). Catalysed by pyruvate kinase: pyk (P8596_17215).

Lysine biosynthesis, acetyl-DAP pathway, aspartate => lysine (module M00525, complete in this genome)
1) L-Aspartate <=> 4-Phospho-L-aspartate. ATP + L-Aspartate <=> ADP + 4-Phospho-L-aspartate (R00480, EC 2.7.2.4). Catalysed by aspartate kinase: P8596_16925.
2) 4-Phospho-L-aspartate <=> L-Aspartate 4-semialdehyde. L-Aspartate 4-semialdehyde + Orthophosphate + NADP+ <=> 4-Phospho-L-aspartate + NADPH + H+ (R02291, EC 1.2.1.11). Catalysed by aspartate-semialdehyde dehydrogenase: asd (P8596_10315).
3) L-Aspartate 4-semialdehyde <=> (2S,4S)-4-Hydroxy-2,3,4,5-tetrahydrodipicolinate. L-Aspartate 4-semialdehyde + Pyruvate <=> (2S,4S)-4-Hydroxy-2,3,4,5-tetrahydrodipicolinate + H2O (R10147, EC 4.3.3.7). Catalysed by 4-hydroxy-tetrahydrodipicolinate synthase: dapA (P8596_10325).
4) (2S,4S)-4-Hydroxy-2,3,4,5-tetrahydrodipicolinate <=> 2,3,4,5-Tetrahydrodipicolinate. 2,3,4,5-Tetrahydrodipicolinate + NAD+ + H2O <=> (2S,4S)-4-Hydroxy-2,3,4,5-tetrahydrodipicolinate + NADH + H+ (R04198, EC 1.17.1.8). Catalysed by 4-hydroxy-tetrahydrodipicolinate reductase: dapB (P8596_14365). Alternatively: 2,3,4,5-Tetrahydrodipicolinate + NADP+ + H2O <=> (2S,4S)-4-Hydroxy-2,3,4,5-tetrahydrodipicolinate + NADPH + H+ (R04199, EC 1.17.1.8). Catalysed by 4-hydroxy-tetrahydrodipicolinate reductase: dapB.
5) 2,3,4,5-Tetrahydrodipicolinate <=> N-Acetyl-L-2-amino-6-oxopimelate. 2,3,4,5-Tetrahydrodipicolinate + Acetyl-CoA + H2O <=> N-Acetyl-L-2-amino-6-oxopimelate + CoA (R04364, EC 2.3.1.89). Catalysed by tetrahydrodipicolinate N-acetyltransferase: dapD (P8596_09115).
6) N-Acetyl-L-2-amino-6-oxopimelate <=> N6-Acetyl-LL-2,6-diaminoheptanedioate. Reaction R04467.
7) N6-Acetyl-LL-2,6-diaminoheptanedioate <=> LL-2,6-Diaminoheptanedioate. Reaction R02733.
8) LL-2,6-Diaminoheptanedioate <=> meso-2,6-Diaminoheptanedioate (R02735, EC 5.1.1.7). Catalysed by diaminopimelate epimerase: dapF (P8596_13620).
9) meso-2,6-Diaminoheptanedioate <=> L-Lysine. meso-2,6-Diaminoheptanedioate <=> L-Lysine + CO2 (R00451, EC 4.1.1.20). Catalysed by diaminopimelate decarboxylase: lysA (P8596_05865), lysA (P8596_14770).

C5 isoprenoid biosynthesis, non-mevalonate pathway (module M00096, complete in this genome)
1) D-Glyceraldehyde 3-phosphate + Pyruvate <=> 1-Deoxy-D-xylulose 5-phosphate. Pyruvate + D-Glyceraldehyde 3-phosphate <=> 1-Deoxy-D-xylulose 5-phosphate + CO2 (R05636, EC 2.2.1.7). Catalysed by 1-deoxy-D-xylulose-5-phosphate synthase: dxs (P8596_15185).
2) 1-Deoxy-D-xylulose 5-phosphate <=> 2-C-Methyl-D-erythritol 4-phosphate. 2-C-Methyl-D-erythritol 4-phosphate + NADP+ <=> 1-Deoxy-D-xylulose 5-phosphate + NADPH + H+ (R05688, EC 1.1.1.267). Catalysed by 1-deoxy-D-xylulose-5-phosphate reductoisomerase: dxr (P8596_10215).
3) 2-C-Methyl-D-erythritol 4-phosphate <=> 4-(Cytidine 5'-diphospho)-2-C-methyl-D-erythritol. 2-C-Methyl-D-erythritol 4-phosphate + CTP <=> 4-(Cytidine 5'-diphospho)-2-C-methyl-D-erythritol + Diphosphate (R05633, EC 2.7.7.60). Catalysed by 2-C-methyl-D-erythritol 4-phosphate cytidylyltransferase: ispD (P8596_00600).
4) 4-(Cytidine 5'-diphospho)-2-C-methyl-D-erythritol <=> 2-Phospho-4-(cytidine 5'-diphospho)-2-C-methyl-D-erythritol. 4-(Cytidine 5'-diphospho)-2-C-methyl-D-erythritol + ATP <=> 2-Phospho-4-(cytidine 5'-diphospho)-2-C-methyl-D-erythritol + ADP (R05634, EC 2.7.1.148). Catalysed by 4-diphosphocytidyl-2-C-methyl-D-erythritol kinase: ispE (P8596_00295).
5) 2-Phospho-4-(cytidine 5'-diphospho)-2-C-methyl-D-erythritol <=> 2-C-Methyl-D-erythritol 2,4-cyclodiphosphate. 2-Phospho-4-(cytidine 5'-diphospho)-2-C-methyl-D-erythritol <=> 2-C-Methyl-D-erythritol 2,4-cyclodiphosphate + CMP (R05637, EC 4.6.1.12). Catalysed by 2-C-methyl-D-erythritol 2,4-cyclodiphosphate synthase: ispF (P8596_00605).
6) 2-C-Methyl-D-erythritol 2,4-cyclodiphosphate <=> 1-Hydroxy-2-methyl-2-butenyl 4-diphosphate. 2-C-Methyl-D-erythritol 2,4-cyclodiphosphate + 2 Reduced ferredoxin <=> 1-Hydroxy-2-methyl-2-butenyl 4-diphosphate + H2O + 2 Oxidized ferredoxin (R08689, EC 1.17.7.1). Catalysed by (E)-4-hydroxy-3-methylbut-2-enyl-diphosphate synthase: ispG (P8596_15860). Alternatively: 1-Hydroxy-2-methyl-2-butenyl 4-diphosphate + H2O + Oxidized flavodoxin <=> 2-C-Methyl-D-erythritol 2,4-cyclodiphosphate + Reduced flavodoxin (R10859, EC 1.17.7.3). Catalysed by (E)-4-hydroxy-3-methylbut-2-enyl-diphosphate synthase: ispG.
7) 1-Hydroxy-2-methyl-2-butenyl 4-diphosphate <=> Isopentenyl diphosphate. Reaction R05884.
8) Isopentenyl diphosphate <=> Dimethylallyl diphosphate (R01123, EC 5.3.3.2). Catalysed by isopentenyl-diphosphate Delta-isomerase: fni (P8596_14545).

PreQ1 biosynthesis, GTP => 7-Aminomethyl-7-deazaguanine (module M00988, complete in this genome)
1) GTP <=> Formamidopyrimidine nucleoside triphosphate. GTP + H2O <=> Formamidopyrimidine nucleoside triphosphate (R00428, EC 3.5.4.16). Catalysed by GTP cyclohydrolase IA: folE (P8596_14490).
2) Formamidopyrimidine nucleoside triphosphate <=> 2,5-Diaminopyrimidine nucleoside triphosphate. Formamidopyrimidine nucleoside triphosphate + H2O <=> 2,5-Diaminopyrimidine nucleoside triphosphate + Formate (R05046, EC 3.5.4.16). Catalysed by GTP cyclohydrolase IA: folE.
3) 2,5-Diaminopyrimidine nucleoside triphosphate <=> 2,5-Diamino-6-(5'-triphosphoryl-3',4'-trihydroxy-2'-oxopentyl)-amino-4-oxopyrimidine (R05048, EC 3.5.4.16). Catalysed by GTP cyclohydrolase IA: folE.
4) 2,5-Diamino-6-(5'-triphosphoryl-3',4'-trihydroxy-2'-oxopentyl)-amino-4-oxopyrimidine <=> 7,8-Dihydroneopterin 3'-triphosphate. 7,8-Dihydroneopterin 3'-triphosphate + H2O <=> 2,5-Diamino-6-(5'-triphosphoryl-3',4'-trihydroxy-2'-oxopentyl)-amino-4-oxopyrimidine (R04639, EC 3.5.4.16). Catalysed by GTP cyclohydrolase IA: folE.
5) 7,8-Dihydroneopterin 3'-triphosphate <=> 6-Carboxy-5,6,7,8-tetrahydropterin. 7,8-Dihydroneopterin 3'-triphosphate + H2O <=> 6-Carboxy-5,6,7,8-tetrahydropterin + Acetaldehyde + Triphosphate (R09959, EC 4.1.2.50). Catalysed by 6-pyruvoyltetrahydropterin/6-carboxytetrahydropterin synthase: queD (P8596_09030).
6) 6-Carboxy-5,6,7,8-tetrahydropterin <=> 7-Carboxy-7-carbaguanine. 6-Carboxy-5,6,7,8-tetrahydropterin <=> 7-Carboxy-7-carbaguanine + Ammonia (R10002, EC 4.3.99.3). Catalysed by 7-carboxy-7-deazaguanine synthase: queE (P8596_09035).
7) 7-Carboxy-7-carbaguanine <=> 7-Cyano-7-carbaguanine. 2 ATP + Ammonia + 7-Carboxy-7-carbaguanine <=> 2 AMP + 2 Diphosphate + 7-Cyano-7-carbaguanine (R09978, EC 6.3.4.20). Catalysed by 7-cyano-7-deazaguanine synthase: queC (P8596_09025).
8) 7-Cyano-7-carbaguanine <=> 7-Aminomethyl-7-carbaguanine. 7-Aminomethyl-7-carbaguanine + 2 NADP+ <=> 7-Cyano-7-carbaguanine + 2 NADPH + 2 H+ (R07605, EC 1.7.1.13). Catalysed by 7-cyano-7-deazaguanine reductase: queF (P8596_02800).

Methionine salvage pathway (module M00034, complete in this genome)
1) L-Methionine <=> S-Adenosyl-L-methionine. Orthophosphate + Diphosphate + S-Adenosyl-L-methionine <=> ATP + L-Methionine + H2O (R00177, EC 2.5.1.6). Catalysed by S-adenosylmethionine synthetase: metK (P8596_19285).
2) S-Adenosyl-L-methionine <=> S-Adenosylmethioninamine. S-Adenosyl-L-methionine + H+ <=> S-Adenosylmethioninamine + CO2 (R00178, EC 4.1.1.50). Catalysed by S-adenosylmethionine decarboxylase: speD (P8596_12825), speD (P8596_17130).
3) S-Adenosylmethioninamine <=> 5'-Methylthioadenosine. S-Adenosylmethioninamine + Putrescine <=> 5'-Methylthioadenosine + Spermidine (R01920, EC 2.5.1.16). Catalysed by spermidine synthase: speE (P8596_23080).
4) 5'-Methylthioadenosine <=> 5-Methylthio-D-ribose. Reaction R01401.
5) 5-Methylthio-D-ribose <=> S-Methyl-5-thio-D-ribose 1-phosphate. ATP + 5-Methylthio-D-ribose <=> ADP + S-Methyl-5-thio-D-ribose 1-phosphate (R04143, EC 2.7.1.100). Catalysed by 5-methylthioribose kinase: mtnK (P8596_08880).
  Alternative to steps 4-5: 5'-Methylthioadenosine <=> S-Methyl-5-thio-D-ribose 1-phosphate. 5'-Methylthioadenosine + Orthophosphate <=> Adenine + S-Methyl-5-thio-D-ribose 1-phosphate (R01402, EC 2.4.2.28). Catalysed by purine-nucleoside/S-methyl-5'-thioadenosine phosphorylase / adenosine deaminase: pgeF (P8596_09655).
6) S-Methyl-5-thio-D-ribose 1-phosphate <=> S-Methyl-5-thio-D-ribulose 1-phosphate (R04420, EC 5.3.1.23). Catalysed by methylthioribose-1-phosphate isomerase: mtnA (P8596_08875).
7) S-Methyl-5-thio-D-ribulose 1-phosphate <=> 2,3-Diketo-5-methylthiopentyl-1-phosphate. Reaction R07392.
8) 2,3-Diketo-5-methylthiopentyl-1-phosphate <=> 2-Hydroxy-3-keto-5-methylthiopentenyl-1-phosphate. Reaction R07393.
9) 2-Hydroxy-3-keto-5-methylthiopentenyl-1-phosphate <=> 1,2-Dihydroxy-5-(methylthio)pent-1-en-3-one. Reaction R07394.
10) 1,2-Dihydroxy-5-(methylthio)pent-1-en-3-one <=> 4-Methylthio-2-oxobutanoic acid. 1,2-Dihydroxy-5-(methylthio)pent-1-en-3-one + Oxygen <=> 4-Methylthio-2-oxobutanoic acid + Formate (R07364, EC 1.13.11.54). Catalysed by 1,2-dihydroxy-3-keto-5-methylthiopentene dioxygenase: P8596_08910.
11) 4-Methylthio-2-oxobutanoic acid => L-Methionine. L-Glutamine + 4-Methylthio-2-oxobutanoic acid <=> 2-Oxoglutaramate + L-Methionine (R12507, EC 2.6.1.117). Catalysed by L-glutamine---4-(methylsulfanyl)-2-oxobutanoate aminotransferase: P8596_08890.

Citrate cycle, first carbon oxidation, oxaloacetate => 2-oxoglutarate (module M00010, complete in this genome)
1) Oxaloacetate + Acetyl-CoA <=> Citrate. Citrate + CoA <=> Acetyl-CoA + H2O + Oxaloacetate (R00351, EC 2.3.3.5). Catalysed by 2-methylcitrate synthase: citZ (P8596_17195).
